One subsystem of AGORA2 Escherichia coli KTE117, a genome-scale metabolic model of Escherichia coli KTE117, version 2.01: 36 reactions and 44 genes.

reaction | equation | compartment | EC | gene rule | PMID
2-Aryl-2-methylmalonate carboxy-lyase | 2-Aryl-2-methylmalonate + H+ ⇌ 2-Arylpropionate + CO2 | cytosol | - | WP_001283479.1 or WIG_RS10035 | -
alcophosphamide:NAD+ oxidoreductase | Aldophosphamide + H+ + NADH ⇌ Alcophosphamide + NAD+ | cytosol | - | WIG_RS00870 or WIG_RS20310 or WP_001058802.1 or WIG_RS14420 or WIG_RS04160 or WP_000741518.1 or WP_000855625.1 or WIG_RS15890 | -
2-carboxybenzaldehyde dehydrogenase | H2O + NAD+ + o-Formylbenzoic acid ⇌ 2 H+ + NADH + Phthalate | cytosol | - | WP_001289165.1 or WIG_RS05035 or WP_000799956.1 | -
Cyclohexylamine:oxygen oxidoreductase (deaminating) | Cyclohexylamine + H2O + O2 → Cyclohexanone + Hydrogen peroxide + Ammonium | cytosol | - | WIG_RS09075 or WP_001613619.1 | -
(1-Hydroxycyclohexan-1-yl)acetyl-CoA cyclohexanone-lyase | (1-Hydroxycyclohexan-1-yl)acetyl-CoA ⇌ Acetyl-CoA + Cyclohexanone + H+ | cytosol | - | WP_001612478.1 or WIG_RS20185 | -
cis-3-Chloro-2-propene-1-ol:NAD+ oxidoreductase | cis-3-Chloro-2-propene-1-ol + NAD+ ⇌ cis-3-Chloroallyl aldehyde + H+ + NADH | cytosol | - | WIG_RS04160 or WIG_RS15890 or WP_000741518.1 or WP_000855625.1 or WIG_RS00870 or WIG_RS20310 or WP_001058802.1 or WIG_RS14420 | -
Cephalosporin-C acetylhdrolase | Cephalosporin C + H2O ⇌ Acetate + Deacetylcephalosporin C + H+ | cytosol | - | WP_001613843.1 or WP_001612079.1 | -
Malonyl-CoA:3,4-dichloroaniline N-malonyltransferase | 3,4-Dichloroaniline + Malonyl-CoA ⇌ N-(3,4-Dichlorophenyl)-malonamate + CoA | cytosol | - | WIG_RS14500 or WP_001613032.1 | -
Dichloromethane chloride-lyase (chloride-hydrolysing) | Dichloromethane + H2O ⇌ 2 Hydrochloric Acid + formaldehyde | cytosol | - | WIG_RS03155 or WIG_RS06725 or WP_000281680.1 | -
formaldehyde:NAD+ oxidoreductase (mycothiol-formylating) | formaldehyde + Mycothiol + NAD+ ⇌ H+ + NADH + S-Formylmycothiol | cytosol | - | WP_000799956.1 or WIG_RS05035 or WP_001289165.1 | -
5,6-dihydro-5-fluorouracil amidohydrolase | 5,6-Dihydro-5-fluorouracil + H2O ⇌ alpha-Fluoro-beta-ureidopropionic acid + H+ | cytosol | - | WIG_RS01405 or WIG_RS00065 | -
5-deoxy-5-fluorocytidine aminohydrolase | 5-Deoxy-5-fluorocytidine + H2O + H+ ⇌ 5-Deoxy-5-fluorouridine + Ammonium | cytosol | - | WIG_RS19290 | -
N-Formimino-L-aspartate iminohydrolase | H2O + N-Formimino-L-aspartate ⇌ N-Formyl-L-aspartate + Ammonium | cytosol | - | WIG_RS19355 | -
ATP:5-fluorodeoxyuridine 5-phosphotransferase | 5-Fluorodeoxyuridine + ATP ⇌ 5-Fluorodeoxyuridine monophosphate + ADP | cytosol | - | WP_001173673.1 | -
fluoroacetaldehyde:L-threonine aldehydetransferase | Fluoroacetaldehyde + L-threonine ⇌ 4-Fluoro-L-threonine + Acetaldehyde | cytosol | - | WP_000237969.1 | -
ATP:5-fluorouridine 5-phosphotransferase | 5-Fluorouridine + ATP ⇌ 5-Fluorouridine monophosphate + ADP | cytosol | - | WP_000808388.1 or WIG_RS08090 | -
5-fluorouridine monophosphate:diphosphate phospho-alpha-D-ribosyl-transferase | 5-Fluorouracil + H+ + 5-Phospho-alpha-D-ribose 1-diphosphate ⇌ 5-Fluorouridine monophosphate + Diphosphate | cytosol | - | WP_001613521.1 or WIG_RS10290 | -
ATP:guanidinoethyyl-methyl-phosphate phosphotransferase | ATP + Guanidinoethyl methyl phosphate ⇌ ADP + H+ + N-Phosphoguanidinoethyl methyl phosphate | cytosol | - | WP_000529576.1 or WIG_RS09445 | -
4-Hydroxybenzoylformate carboxy-lyase | 4-Hydroxybenzoylformate + H+ ⇌ 4-Hydroxybenzaldehyde (iJN746) + CO2 | cytosol | - | WIG_RS12745 | -
Trichloroethanol:NAD+ Oxidoreductase | Chloral Hydrate + H+ + NADH → Trichloroethanol + H2O + NAD+ | cytosol | 1.1.1.1 | WIG_RS00870 or WIG_RS14420 or WIG_RS20310 or WP_001058802.1 or WP_000741518.1 or WP_000855625.1 or WIG_RS15890 or WIG_RS04160 | -
4-Hydroxymethylsalicylaldehyde: NAD+ Oxidoreductase | 2-Hydroxy-4-hydroxymethyl-benzaldehyde + H2O + NAD+ ⇌ 4-Hydroxymethylsalicylate + 2 H+ + NADH | cytosol | - | WP_001289165.1 or WIG_RS05035 or WP_000799956.1 | -
1-Hydroxy-2-naphthaldehyde: NAD+ Oxidoreductase | 1-Hydroxy-2-naphthaldehyde + H2O + NAD+ ⇌ 1-Hydroxy-2-naphthoate + 2 H+ + NADH | cytosol | - | WP_001289165.1 or WIG_RS05035 or WP_000799956.1 | -
2-hydroxy-6-oxocyclohexane-1-carbonyl-CoA hydrolase (decyclizing) | 6-Oxo-2-hydroxycyclohexane-1-carboxyl-CoA + H2O ⇌ 3-Hydroxypimelyl-CoA + H+ | cytosol | - | WIG_RS11030 or WIG_RS20170 or WP_001612479.1 | -
4-hydroxy-5-phenyltetrahydro-1,3-oxazin-2-one:NAD+ oxidoreductase | 4-Hydroxy-5-phenyltetrahydro-1,3-oxazin-2-one + NAD+ ⇌ 5-Phenyl-1,3-oxazinane-2,4-dione + H+ + NADH | cytosol | - | WIG_RS04160 or WP_000741518.1 or WIG_RS15890 or WP_000855625.1 or WIG_RS20310 or WP_001058802.1 or WIG_RS14420 or WIG_RS00870 | -
3-Isopropylbut-3-enoyl-CoA thioesterase | 3-Isopropylbut-3-enoyl-CoA + H2O ⇌ 3-Isopropylbut-3-enoic acid + CoA + 2 H+ | cytosol | - | WP_001612479.1 or WIG_RS11030 or WIG_RS20170 | -
2-Ketocyclohexane-1-carboxyl-CoA Hydrolase | 2-Oxocyclohexane-1-carbonyl-CoA + H2O ⇌ 2 H+ + Pimeloyl-CoA | cytosol | - | WP_001612479.1 or WIG_RS20170 or WIG_RS11030 | -
ATP:5-methyldeoxycytidine-5-phosphate phosphotransferase | ATP + Deoxy-5-methylcytidylate ⇌ 5-Methyldeoxycytidine diphosphate + ADP | cytosol | - | WP_000224573.1 | -
3-Methylsalicylaldehyde: NAD+ Oxidoreductase | H2O + 2-Hydroxy-3-methylbenzaldehyde + NAD+ ⇌ 3-Methylsalicylate + 2 H+ + NADH | cytosol | - | WIG_RS05035 or WP_000799956.1 or WP_001289165.1 | -
1-Naphthaldehyde: NAD+ Oxidoreductase | 1-Naphthaldehyde + H2O + NAD+ ⇌ alpha-Naphthoic acid + 2 H+ + NADH | cytosol | - | WP_000799956.1 or WIG_RS05035 or WP_001289165.1 | -
2-Naphthaldehyde: NAD+ Oxidoreductase | 2-Naphthaldehyde + H2O + NAD+ ⇌ beta-Naphthoic acid + 2 H+ + NADH | cytosol | - | WIG_RS05035 or WP_000799956.1 or WP_001289165.1 | -
Penicillin hydrolase | H2O + Penicillin ⇌ H+ + Penicilloic acid | cytosol | - | WIG_RS01405 or WIG_RS00065 | -
Penicillin G Hydrolase | H2O + Penicillin G → Benzylpenicilloic acid + H+ | cytosol | - | WIG_RS00065 or WIG_RS01405 | -
2-phenyl-1,3-propanediol monocarbamate:NAD+ oxidoreductase | 2-Phenyl-1,3-propanediol monocarbamate + NAD+ ⇌ 3-Carbamoyl-2-phenylpropionaldehyde + H+ + NADH | cytosol | - | WIG_RS15890 or WP_000741518.1 or WP_000855625.1 or WIG_RS04160 or WIG_RS00870 or WIG_RS14420 or WP_001058802.1 or WIG_RS20310 | -
trans-3-Chloro-2-propene-1-ol:NAD+ oxidoreductase | NAD+ + trans-3-Chloro-2-propene-1-ol ⇌ H+ + NADH + trans-3-Chloroallyl aldehyde | cytosol | - | WIG_RS04160 or WP_000741518.1 or WP_000855625.1 or WIG_RS15890 or WIG_RS00870 or WP_001058802.1 or WIG_RS20310 or WIG_RS14420 | -
6-thioinosine 5-monophosphate:NAD+ oxidoreductase | 6-Thioinosine 5-monophosphate + H2O + NAD+ ⇌ 6-Thioxanthine 5-monophosphate + H+ + NADH | cytosol | - | WP_001299507.1 | -
ATP:viomycin O-phosphotransferase | ATP + Viomycin ⇌ ADP + H+ + O-Phosphoviomycin | cytosol | - | WP_000002907.1 or WIG_RS01975 | -

Subsystem: Xenobiotics metabolism